Porphyrin metabolism in Homo sapiens
Subsystem of Generic genome-scale metabolic model of Homo sapiens (QuantitativeBiology/ai-hackathon-humangem), a genome-scale metabolic model of Homo sapiens. It holds 28 reactions and 22 genes.

1. Protoporphyrinogen Oxidase, Mitochondrial (MAR01643), EC 1.3.3.4
   3 O2 + 2 protoporphyrinogen IX -> 6 H2O + 2 protoporphyrin  (mitochondria)
   Genes: PPOX
   Evidence: PMID 8771201
   MetaNetX MNXR197743

2. Ferrochelatase, Mitochondrial (MAR01044), EC 4.98.1.1
   Fe2+ + protoporphyrin -> 2 H+ + heme  (mitochondria)
   Genes: FECH
   Evidence: PMID 7983009, 11175906, 11215517, 11853551, 11947230, 1624416, 182145, 2310748, 3196293, 3702737, 406931, 6425295, 7309736, 8818224, 9712849, 9808757
   Rhea 22586, 22584; KEGG R00310; MetaNetX MNXR99471

3. Cytochrome c apocytochrome-c-lyase (MAR04762), EC 4.4.1.17
   apocytochrome-C + heme -> cytochrome-C  (mitochondria)
   Genes: HCCS
   Rhea 22648; KEGG R02480; MetaNetX MNXR151700

4. MAR20090, EC 2.5.1.-, 2.5.1.141
   farnesyl-PP + H2O + heme -> PPi + Fe(II)-heme o  (mitochondria)
   Genes: COX10
   Rhea 28070; KEGG R07411; MetaNetX MNXR196511

5. 5-aminolevulinate synthase (2-amino-3-oxoadipate) (MAR04657), EC 2.3.1.37
   2-amino-3-oxoadipate + H+ -> 5-aminolevulinate + CO2  (mitochondria)
   Genes: ALAS1 or ALAS2 or CPNE7
   Evidence: PMID 7592562
   MetaNetX MNXR134309

6. 5-aminolevulinate hydro-lyase (adding 5-aminolevulinate and cyclizing (MAR04744), EC 4.2.1.24
   2 5-aminolevulinate -> H+ + 2 H2O + porphobilinogen  (cytosol)
   Genes: ALAD
   Evidence: PMID 15144063, 2394940
   Rhea 24065, 24064; KEGG R00036; MetaNetX MNXR103095

7. hydroxymethylbilane synthase (porphobilinogen) (MAR04746), EC 2.5.1.61
   H2O + 4 porphobilinogen -> 4 H+ + hydroxymethylbilane + 4 NH3  (cytosol)
   Genes: HMBS
   Evidence: PMID 1418238
   Rhea 13186, 13185; KEGG R00084; MetaNetX MNXR100658

8. Hydroxymethylbilane hydro-lyase(cyclizing) (MAR04748), EC 4.2.1.75
   hydroxymethylbilane -> H2O + uroporphyrinogen III  (cytosol)
   Genes: UROS
   Evidence: PMID 3138984, 6466301, 7092213
   Rhea 18966, 18965; KEGG R03165; MetaNetX MNXR105139

9. Uroporphyrinogen-III carboxy-lyase (MAR04750), EC 4.1.1.37
   4 H+ + uroporphyrinogen III -> 4 CO2 + coproporphyrinogen III  (cytosol)
   Genes: UROD
   Rhea 19866, 19865; KEGG R03197; MetaNetX MNXR105140

10. Coproporphyrinogen:oxygen oxidoreductase(decarboxylating) (MAR04752), EC 1.3.3.3
   coproporphyrinogen III + 2 H+ + O2 -> 2 CO2 + 2 H2O + protoporphyrinogen IX  (cytosol)
   Genes: CPOX
   Evidence: PMID 11248690, 16176984, 16239244
   Rhea 18258, 18257; KEGG R03220; MetaNetX MNXR96880

11. protoporphyrinogen-IX:oxygen oxidoreductase (MAR04757), EC 1.3.3.4
   3 O2 + protoporphyrinogen IX -> 3 H2O2 + protoporphyrin  (cytosol)
   Genes: PPOX
   Rhea 25576; KEGG R03222

12. Ferrochelatase, Cytosol (MAR11406)
   Fe2+ + protoporphyrin -> 2 H+ + heme  (cytosol)
   Evidence: PMID 21749716
   MetaNetX MNXR99471

13. globin to hemoglobin conversion (MAR09717)
   globin + heme -> hemoglobin  (cytosol)
   KEGG R03684; MetaNetX MNXR108338

14. heme oxygenase (biliverdin-producing) (hemoglobin) (MAR04763), EC 1.14.14.18
   3 FADH2 + 2 H+ + hemoglobin + 3 O2 -> biliverdin + CO + 3 FAD + Fe3+ + globin + 3 H2O  (cytosol)
   Genes: HMOX1 or HMOX2

15. Bilirubin:NAD+ oxidoreductase (MAR04764), EC 1.3.1.24
   biliverdin + H+ + NADH -> bilirubin + NAD+  (cytosol)
   Genes: BLVRB or BLVRA
   Rhea 15797; KEGG R02391

16. Bilirubin:NADP+ oxidoreductase (MAR08634), EC 1.5.1.30, 1.3.1.24
   biliverdin + H+ + NADPH -> bilirubin + NADP+  (cytosol)
   Genes: BLVRB or BLVRA
   Rhea 15793; KEGG R02393

17. MAR20091, EC 2.5.1.-, 2.5.1.141
   farnesyl-PP + H2O + heme -> PPi + Fe(II)-heme o  (cytosol)
   Genes: COX10
   Rhea 28070; KEGG R07411; MetaNetX MNXR196511

18. Protoporphyrinogen Oxidase (Aerobic) (MAR11316)
   1.5 O2 + protoporphyrinogen IX -> 3 H2O + protoporphyrin  (cytosol)
   Evidence: PMID 21749716

19. coproporphyrin III to coproporphyrinogen III conversion (MAR04770)
   coproporphyrin III + 6 H+ <-> coproporphyrinogen III  (cytosol)
   Evidence: PMID 11281297

20. uroporphyrin III to uroporphyrinogen III conversion (MAR04768)
   6 H+ + uroporphyrin III <-> uroporphyrinogen III  (cytosol)
   Evidence: PMID 11281297

21. uroporphyrin I to uroporphyrinogen III conversion (MAR04769)
   6 H+ + uroporphyrin I <-> uroporphyrinogen III  (cytosol)
   Evidence: PMID 11281297

22. uroporphyrinogen I hydrolysis (MAR04771)
   H2O + uroporphyrinogen I <-> hydroxymethylbilane  (cytosol)
   KEGG R03166; MetaNetX MNXR146710

23. protoporphyrinogen-IX:oxygen oxidoreductase (MAR04755), EC 1.3.3.4
   3 O2 + protoporphyrinogen IX -> 3 H2O2 + protoporphyrin  (mitochondria)
   Genes: PPOX
   Evidence: PMID 14535846, 16621625, 9578577
   Rhea 25576; KEGG R03222; MetaNetX MNXR195548

24. Uroporphyrinogen I carboxy-lyase (MAR04772), EC 4.1.1.37
   4 H+ + uroporphyrinogen I -> 4 CO2 + coproporphyrinogen I  (cytosol)
   Genes: UROD
   Evidence: PMID 17360334
   Rhea 31240, 31239; KEGG R04972; MetaNetX MNXR146716

25. coproporphyrin I to coproporphyrinogen I conversion (MAR04773)
   coproporphyrin I + 6 H+ <-> coproporphyrinogen I  (cytosol)
   Evidence: PMID 11281297
   MetaNetX MNXR103784

26. MAR20092, EC 2.5.1.-, 2.5.1.141
   farnesyl-PP + H2O + heme -> PPi + Fe(II)-heme o  (nucleus)
   Genes: COX10
   Rhea 28070; KEGG R07411; MetaNetX MNXR196511

27. Fe(II):oxygen oxidoreductase (MAR03991), EC 1.16.3.1
   4 Fe2+ + 4 H+ + O2 -> 4 Fe3+ + 2 H2O  (extracellular)
   Genes: CP or HPS3 or FXN or FTH1 or FTMT
   Evidence: PMID 16405854, 2154449, 9162052, 9722559
   Rhea 11148; KEGG R00078; MetaNetX MNXR99561

28. cytochrome b reductase (ascorbate) (MAR06395), EC 1.-.-.-
   ascorbate + 2 Fe3+ -> dehydroascorbic acid + 2 Fe2+ + 2 H+  (extracellular)
   Genes: CYBRD1
   MetaNetX MNXR138349